One subsystem of Model Exported from COBRA Toolbox (emilpaulitz/PCM), a genome-scale metabolic model of an organism or community that the file does not name: 4 reactions.

reaction | equation | compartment | EC | gene rule | PMID
AMP aminohydrolase | Adenosine 5-monophosphate + H2O, water + H+, proton -> Inosine 5-Monophosphate + Ammonia | chloroplast | - | - | -
IMP:NAD+ oxidoreductase | H2O, water + H+, proton + Inosine 5-Monophosphate + Nicotinamide adenine dinucleotide -> Nicotinamide adenine dinucleotide - reduced + Xanthosine 5'-phosphate | chloroplast | - | - | -
IMP:NAD+ oxidoreductase (reversible) | Nicotinamide adenine dinucleotide - reduced + Xanthosine 5'-phosphate -> H2O, water + H+, proton + Inosine 5-Monophosphate + Nicotinamide adenine dinucleotide | chloroplast | - | - | -
inosine ribohydrolase | H2O, water + Inosine -> Hypoxanthine + D-Ribose | chloroplast | - | - | -

Subsystem: MetaCyc:adenosine nucleotides degradation I